One subsystem of The Consensus Genome-Scale Metabolic Model of Yeast (hongzhonglu/digital_cell_course), a genome-scale metabolic model of Saccharomyces cerevisiae S288C: 16 reactions and 17 genes.

1. 5'-methylthioadenosine phosphorylase, EC 2.4.2.28
   5'-S-methyl-5'-thioadenosine + phosphate → adenine + S-methyl-5-thio-alpha-D-ribose 1-phosphate  (cytoplasm)
   Genes: MEU1 [YLR017W]
   Evidence: PMID 14506228
   KEGG R01402; MetaNetX MNXR101745

2. 5-methylthioribose-1-phosphate isomerase
   S-methyl-5-thio-alpha-D-ribose 1-phosphate ⇌ S-methyl-5-thio-D-ribulose 1-phosphate  (cytoplasm)
   Genes: MRI1 [YPR118W]
   Evidence: PMID 14506228
   KEGG R04420; MetaNetX MNXR101759

3. 5-methylthio-5-deoxy-D-ribulose 1-phosphate dehydratase
   S-methyl-5-thio-D-ribulose 1-phosphate → 5-(methylsulfanyl)-2,3-dioxopentyl phosphate + H2O  (cytoplasm)
   Genes: MDE1 [YJR024C]
   Evidence: PMID 14506228
   KEGG R07392; MetaNetX MNXR125830
   Note: MetaNetX ID curated (PR #220)

4. 2,3-diketo-5-methylthio-1-phosphopentane degradation reaction, EC 1.13.11.54, 3.1.3.77
   5-(methylsulfanyl)-2,3-dioxopentyl phosphate + 3 H2O → 4-methylthio-2-oxobutanoate + formate + 6 H+ + phosphate  (cytoplasm)
   Genes: UTR4 [YEL038W] and ADI1 [YMR009W]
   Evidence: PMID 14506228

5. 2-keto-4-methylthiobutyrate transamination
   4-methylthio-2-oxobutanoate + L-glutamate → 2-oxoglutarate + L-methionine  (cytoplasm)
   Genes: BAT1 [YHR208W] or BAT2 [YJR148W] or ARO8 [YGL202W] or ARO9 [YHR137W]
   Evidence: PMID 14506228
   KEGG R07396; MetaNetX MNXR95923

6. 2-aminobutanoate:2-oxoglutarate aminotransferase, EC 2.6.1.42
   2-oxobutanoate + L-glutamate ⇌ 2-oxoglutarate + 2-aminobutanoate  (cytoplasm)
   KEGG R10991; MetaNetX MNXR103594
   Note: added after the Biolog update (PR #149); 2-aminobutanoate_N Source

7. methionine adenosyltransferase, EC 2.5.1.6
   ATP + H2O + L-methionine → diphosphate + phosphate + S-adenosyl-L-methionine  (cytoplasm)
   Genes: SAM2 [YDR502C] or SAM1 [YLR180W]
   Evidence: PMID 194884
   KEGG R00177; MetaNetX MNXR101407

8. N-Acyl-Aliphatic-L-Amino Acid Amidohydrolase, EC 3.5.1.14
   H2O + N(alpha)-acetyl-L-methionine ⇌ acetate + L-methionine  (cytoplasm)
   MetaNetX MNXR103709
   Note: added after the Biolog update (PR #149); N(alpha)-acetyl-L-methionine_S Source

9. adenosylhomocysteinase, EC 3.3.1.1
   H2O + S-adenosyl-L-homocysteine → adenosine + L-homocysteine  (cytoplasm)
   Genes: SAH1 [YER043C]
   Evidence: PMID 15556636
   KEGG R00192; MetaNetX MNXR95492

10. methionine synthase, EC 2.1.1.14
   5-methyltetrahydrofolate + L-homocysteine → L-methionine + THF  (cytoplasm)
   Genes: MET6 [YER091C]
   Evidence: PMID 16083849
   KEGG R00946; MetaNetX MNXR101481
   Note: model.S(601,584) curated (PR #222)

11. Iron sulfur cluster assembly protein 2, mitochondrial (Iron sulfur cluster scaffold protein 2)
   S-sulfanyl-[L-cysteine desulfurase] + [disordered-form [Fe-S] cluster scaffold protein] → S-sulfanyl-[cysteine desulfurase]-[disordered-form scaffold protein] complex  (mitochondrion)
   Genes: ISU2 [YOR226C] or ISU1 [YPL135W]
   Note: added after new annotation (PR #142)

12. 3-Sulfino-L-alanine 4-carboxy-lyase, EC 3.13.1.-
   H2O + 3-sulfino-L-alanine → H+ + L-alanine + sulphite  (cytoplasm)
   KEGG R00863; MetaNetX MNXR123155
   Note: added after the Biolog update (PR #149); rhea:28278;3-sulfino-L-alanine_S Source | model.S(601,3735) curated (PR #222)

13. Amino-Acid N-Acetyltransferase
   CoA + H+ + N-acetyl-L-cysteine ⇌ acetyl-CoA + L-cysteine  (cytoplasm)
   MetaNetX MNXR103637
   Note: added after the Biolog update (PR #149); bigg:RE2223M;N-acetyl-L-cysteine_S Source

14. homoserine O-trans-acetylase, EC 2.3.1.31
   acetyl-CoA + L-homoserine → CoA + O-acetyl-L-homoserine  (cytoplasm)
   Genes: MET2 [YNL277W]
   Evidence: PMID 16232856
   KEGG R01776; MetaNetX MNXR100736

15. O-acetylhomoserine (thiol)-lyase, EC 2.5.1.47, 2.5.1.49
   hydrogen sulfide + O-acetyl-L-homoserine → acetate + L-homocysteine  (cytoplasm)
   Genes: MET17 [YLR303W]
   Evidence: PMID 15042590
   KEGG R01287; MetaNetX MNXR95631
   Note: model.S(601,655) curated (PR #222)

16. L-cysteate bisulfite-lyase (deaminating), EC 4.4.1.25
   H2O + L-cysteate → ammonium + H+ + pyruvate + sulphite  (cytoplasm)
   KEGG R07634; MetaNetX MNXR111236
   Note: added after the Biolog update (PR #149); rhea:13441;L-cysteate_S Source | model.S(601,3772) curated (PR #222)

Subsystem: Cysteine and methionine metabolism